Pathway: Galactose metabolism - Geobacillus sp. 12AMOR1
KEGG pathway gea00052
Organism: Geobacillus sp. 12AMOR1 (Prokaryotes > Bacteria > Bacilli > Geobacillus)
Projected from a reference pathway through KEGG orthologs, so not all of it need apply to this organism.
Class: Metabolism > Carbohydrate metabolism

[UDP-Gal biosynthesis, Gal => UDP-Gal (module M00554, complete in this genome)]
Step 1: alpha-D-Galactose => alpha-D-Galactose 1-phosphate. ATP + alpha-D-Galactose <=> ADP + alpha-D-Galactose 1-phosphate (R01092, EC 2.7.1.6). Catalysed by galactokinase: galK (GARCT_02125).
Step 2: alpha-D-Galactose 1-phosphate <=> UDP-alpha-D-galactose. UDP-glucose + alpha-D-Galactose 1-phosphate <=> D-Glucose 1-phosphate + UDP-alpha-D-galactose (R00955, EC 2.7.7.12). Catalysed by UDPglucose--hexose-1-phosphate uridylyltransferase: galT (GARCT_02123).

[UDP-Galf biosynthesis, UDP-Glc => UDP-Galf (module M01004, complete in this genome)]
Step 1: UDP-glucose <=> UDP-alpha-D-galactose (R00291, EC 5.1.3.2). Catalysed by UDP-glucose 4-epimerase: galE (GARCT_02124).
Step 2: UDP-alpha-D-galactose <=> UDP-alpha-D-galactofuranose (R00505, EC 5.4.99.9). Catalysed by UDP-galactopyranose mutase: glf (GARCT_03173).

[Further reactions]
* D-Tagatose 6-phosphate <=> D-Tagatose 1,6-bisphosphate. D-Tagatose 6-phosphate + ATP <=> D-Tagatose 1,6-bisphosphate + ADP (R03236, EC 2.7.1.11). Catalysed by 6-phosphofructokinase 1: pfkA (GARCT_02795).
* D-Tagatose 6-phosphate <=> D-Tagatose 1,6-bisphosphate. CTP + D-Tagatose 6-phosphate <=> CDP + D-Tagatose 1,6-bisphosphate (R03237, EC 2.7.1.11). Catalysed by 6-phosphofructokinase 1: pfkA.
* D-Tagatose 6-phosphate <=> D-Tagatose 1,6-bisphosphate. UTP + D-Tagatose 6-phosphate <=> UDP + D-Tagatose 1,6-bisphosphate (R03238, EC 2.7.1.11). Catalysed by 6-phosphofructokinase 1: pfkA.
* D-Tagatose 6-phosphate <=> D-Tagatose 1,6-bisphosphate. ITP + D-Tagatose 6-phosphate <=> IDP + D-Tagatose 1,6-bisphosphate (R03239, EC 2.7.1.11). Catalysed by 6-phosphofructokinase 1: pfkA.
* alpha-D-Glucose <=> alpha-D-Glucose 6-phosphate. ATP + alpha-D-Glucose <=> ADP + alpha-D-Glucose 6-phosphate (R01786, EC 2.7.1.2). Catalysed by glucokinase: glcK (GARCT_02423).
* alpha-D-Galactosyl-(1->3)-1D-myo-inositol <=> D-Galactose + myo-Inositol. alpha-D-Galactosyl-(1->3)-1D-myo-inositol + H2O <=> myo-Inositol + D-Galactose (R01194, EC 3.2.1.22). Catalysed by alpha-galactosidase: rafA (GARCT_02129).
* Raffinose => Sucrose. Raffinose + H2O <=> D-Galactose + Sucrose (R01103, EC 3.2.1.22). Catalysed by alpha-galactosidase: rafA.
* Sucrose => D-Glucose + D-Fructose. Sucrose + H2O <=> D-Fructose + D-Glucose (R00801, EC 3.2.1.20, 3.2.1.26). Catalysed by alpha-glucosidase: malL (GARCT_00588); beta-fructofuranosidase: scrB (GARCT_03420).
* Raffinose => Melibiose. Raffinose + H2O <=> Melibiose + D-Fructose (R02410, EC 3.2.1.26). Catalysed by beta-fructofuranosidase: scrB.
* Melibiose => D-Galactose + D-Glucose. Melibiose + H2O <=> D-Galactose + D-Glucose (R01101, EC 3.2.1.22). Catalysed by alpha-galactosidase: rafA.
* Stachyose => D-Galactose + Raffinose. Stachyose + H2O <=> Raffinose + D-Galactose (R03634, EC 3.2.1.22). Catalysed by alpha-galactosidase: rafA.
* Stachyose => D-Gal alpha 1->6D-Gal alpha 1->6D-Glucose. Stachyose + H2O <=> D-Gal alpha 1->6D-Gal alpha 1->6D-Glucose + D-Fructose (R03635, EC 3.2.1.26). Catalysed by beta-fructofuranosidase: scrB.
* D-Gal alpha 1->6D-Gal alpha 1->6D-Glucose => Melibiose + D-Galactose. D-Gal alpha 1->6D-Gal alpha 1->6D-Glucose + H2O <=> D-Galactose + Melibiose (R05549, EC 3.2.1.22). Catalysed by alpha-galactosidase: rafA.
* D-Glucose 1-phosphate <=> UDP-glucose. UTP + D-Glucose 1-phosphate <=> Diphosphate + UDP-glucose (R00289, EC 2.7.7.9). Catalysed by UTP--glucose-1-phosphate uridylyltransferase: gtaB_1 (GARCT_00816), gtaB_2 (GARCT_03215), gtaB_3 (GARCT_03286).
* D-Glucose 1-phosphate <=> alpha-D-Glucose 6-phosphate (R00959, EC 5.4.2.2). Catalysed by phosphoglucomutase: pgcA (GARCT_00571); phosphomannomutase / phosphoglucomutase: algC (GARCT_00410).
* 3-beta-D-Galactosyl-sn-glycerol <=> Glycerol + D-Galactose. 3-beta-D-Galactosyl-sn-glycerol + H2O <=> D-Galactose + Glycerol (R01104, EC 3.2.1.22). Catalysed by alpha-galactosidase: rafA.
* Epimelibiose <=> D-Mannose + D-Galactose. Epimelibiose + H2O <=> D-Mannose + D-Galactose (R01329, EC 3.2.1.22). Catalysed by alpha-galactosidase: rafA.
* Melibiitol <=> D-Sorbitol + D-Galactose. Melibiitol + H2O <=> D-Sorbitol + D-Galactose (R02926, EC 3.2.1.22). Catalysed by alpha-galactosidase: rafA.

[Compounds on the reference map, across all species]
UDP-glucose; D-Glucose; UDP-alpha-D-galactose; D-Fructose 6-phosphate; Sucrose; D-Fructose; D-Glucose 1-phosphate; Glycerone phosphate; Glycerol; D-Glyceraldehyde 3-phosphate; D-Galactose; myo-Inositol; D-Mannose; Lactose; alpha-D-Glucose; alpha-D-Galactose 1-phosphate; Raffinose; D-Glyceraldehyde; alpha-D-Glucose 6-phosphate; D-Sorbitol; D-Tagatose; D-Galactonate; alpha-D-Galactose; D-Tagatose 6-phosphate; D-Galactose 6-phosphate; N-Acetyl-D-galactosamine; 2-Dehydro-3-deoxy-D-galactonate; alpha-D-Galactosyl-(1->3)-1D-myo-inositol; 2-Dehydro-3-deoxy-6-phospho-D-galactonate; Stachyose; Galactitol; D-Galactosamine; D-Galactono-1,5-lactone; D-Galactono-1,4-lactone; UDP-alpha-D-galactofuranose; D-Tagatose 1,6-bisphosphate; Lactose 6'-phosphate; Melibiitol; Epimelibiose; 3-beta-D-Galactosyl-sn-glycerol; Melibiose; D-Gal alpha 1->6D-Gal alpha 1->6D-Glucose; Galactan; Galactitol 1-phosphate; N-Acetyl-D-galactosamine 6-phosphate; D-Galactosamine 6-phosphate

[Modules complete in this genome]
* UDP-Gal biosynthesis, Gal => UDP-Gal (M00554)
* UDP-Galf biosynthesis, UDP-Glc => UDP-Galf (M01004)

[Related pathways]
* Glycolysis / Gluconeogenesis; Pentose phosphate pathway; Pentose and glucuronate interconversions; Fructose and mannose metabolism; Amino sugar and nucleotide sugar metabolism
